Biosynthesis of unsaturated fatty acids - Burkholderia pseudomallei 1026b
KEGG pathway bpz01040
Organism: Burkholderia pseudomallei 1026b (Prokaryotes > Bacteria > Betaproteobacteria > Burkholderia)
Genes are placed on KEGG's reference pathway by orthology. The organism may not use every step.
Only part of this genome's gene assignments is listed here.
Class: Metabolism > Lipid metabolism

Reactions:
- Palmitoyl-CoA => Hexadecanoic acid. Palmitoyl-CoA + H2O <=> CoA + Hexadecanoic acid (R01274, EC 3.1.2.2, 3.1.2.-). Catalysed by acyl-CoA thioesterase I: BP1026B_I1346; acyl-CoA thioesterase: BP1026B_I2871.
- Stearoyl-CoA => Oleoyl-CoA. Stearoyl-CoA + 2 Ferrocytochrome b5 + Oxygen + 2 H+ <=> Oleoyl-CoA + 2 Ferricytochrome b5 + 2 H2O (R02222, EC 1.14.19.1). Catalysed by stearoyl-CoA desaturase (Delta-9 desaturase): BP1026B_I2629, BP1026B_II2192, BP1026B_II2195.
- Palmitoyl-CoA => Palmitoleoyl-CoA. Palmitoyl-CoA + 2 Ferrocytochrome b5 + Oxygen + 2 H+ <=> Palmitoleoyl-CoA + 2 Ferricytochrome b5 + 2 H2O (R12173, EC 1.14.19.1). Catalysed by stearoyl-CoA desaturase (Delta-9 desaturase): BP1026B_I2629, BP1026B_II2192, BP1026B_II2195.
